A KEGG organism pathway
Organism: Burkholderia oklahomensis C6786 (Prokaryotes > Bacteria > Betaproteobacteria > Burkholderia)
Genes are placed on KEGG's reference pathway by orthology. The organism may not use every step.

Genes:
- BG90_4795: type III effector protein IpaD/SipD/SspD [K13287]
- BG90_4793: type III secretion target, IpaC/SipC family protein [K13286]
- bipB (BG90_4792): translocator protein BipB [K13285]
- bopE (BG90_4799): guanine nucleotide exchange factor BopE [K13741]

The pathway described above: Bacterial invasion of epithelial cells - Burkholderia oklahomensis C6786
KEGG pathway boc05100
Class: Human Diseases > Infectious disease: bacterial
